Arnold2014_fum2_Cold_Loopless_Rmax (HAHerrmann/FluxSamplingCol0Fum2): tricarboxylic acid cycle, glyoxylate cycle
Organism: Arabidopsis thaliana
4 reactions and 8 genes.

1. Mal dehydrogenase (MalDH1_m), EC 1.1.1.37
   Nicotinamide adenine dinucleotide + Malate <=> H+, proton + Nicotinamide adenine dinucleotide - reduced + Oxaloacetate  (mitochondrion)
   Genes: mMDH1 [AT1G53240] or MDH [AT3G47520] or mMDH2 [AT3G15020]

2. Cit synthase (CitS_m), EC 2.3.3.1
   Acetyl-Coenzyme A + Oxaloacetate + H2O, water => Citrate + H+, proton + Coenzyme A  (mitochondrion)
   Genes: ATCS [AT2G44350] or CSY5 [AT3G60100] Closed in the default model.

3. Aconitase dehydration (cACNDHA_m), EC 4.2.1.3
   Citrate => H2O, water + cis-Aconitate  (mitochondrion)
   Genes: ACO1 [AT4G35830] or ACO3 [AT2G05710] or ACO2 [AT4G26970] Closed in the default model.

4. Aconitase hydration (cACNHA_m), EC 4.2.1.3
   H2O, water + cis-Aconitate => Isocitrate  (mitochondrion)
   Genes: ACO1 [AT4G35830] or ACO3 [AT2G05710] or ACO2 [AT4G26970]